Nucleotide metabolism - Myotis lucifugus (little brown bat)
KEGG pathway mlf01232
Organism: Myotis lucifugus (little brown bat) (Eukaryotes > Animals > Mammals > Chiroptera)
Derived from the reference map by orthology, which does not show that the pathway is active here.
Class: Pathway map

## Deoxyribonucleotide biosynthesis, ADP/GDP/CDP/UDP => dATP/dGTP/dCTP/dUTP (module M00053, complete in this genome)
1) ADP => dADP. dADP + Thioredoxin disulfide + H2O <=> Thioredoxin + ADP (R02017, EC 1.17.4.1). Catalysed by ribonucleoside-diphosphate reductase subunit M1: RRM1 (102423105); ribonucleoside-diphosphate reductase subunit M2: RRM2B (102418042), RRM2 (102426860).
2) dADP <=> dATP. ATP + dADP <=> ADP + dATP (R01137, EC 2.7.4.6). Catalysed by nucleoside-diphosphate kinase: NME4 (102420296), 102421724, NME7 (102428823), 102433716, NME3 (102441047), 106699533; adenylate/nucleoside-diphosphate kinase: 102426895, AK9 (102443033).
3) New starting compound: GDP => dGDP. dGDP + Thioredoxin disulfide + H2O <=> GDP + Thioredoxin (R02019, EC 1.17.4.1). Catalysed by ribonucleoside-diphosphate reductase subunit M1: RRM1; ribonucleoside-diphosphate reductase subunit M2: RRM2B, RRM2.
4) dGDP <=> dGTP. ATP + dGDP <=> ADP + dGTP (R01857, EC 2.7.4.6). Catalysed by nucleoside-diphosphate kinase: NME4, 102421724, NME7, 102433716, NME3, 106699533; adenylate/nucleoside-diphosphate kinase: 102426895, AK9.
5) New starting compound: CDP => dCDP. dCDP + Thioredoxin disulfide + H2O <=> Thioredoxin + CDP (R02024, EC 1.17.4.1). Catalysed by ribonucleoside-diphosphate reductase subunit M1: RRM1; ribonucleoside-diphosphate reductase subunit M2: RRM2B, RRM2.
6) dCDP <=> dCTP. ATP + dCDP <=> ADP + dCTP (R02326, EC 2.7.4.6). Catalysed by nucleoside-diphosphate kinase: NME4, 102421724, NME7, 102433716, NME3, 106699533; adenylate/nucleoside-diphosphate kinase: 102426895, AK9.
7) New starting compound: UDP <=> dUDP. dUDP + Thioredoxin disulfide + H2O <=> Thioredoxin + UDP (R02018, EC 1.17.4.1). Catalysed by ribonucleoside-diphosphate reductase subunit M1: RRM1; ribonucleoside-diphosphate reductase subunit M2: RRM2B, RRM2.
8) dUDP <=> dUTP. ATP + dUDP <=> ADP + dUTP (R02331, EC 2.7.4.6). Catalysed by nucleoside-diphosphate kinase: NME4, 102421724, NME7, 102433716, NME3, 106699533; adenylate/nucleoside-diphosphate kinase: 102426895, AK9.

## Adenine ribonucleotide degradation, AMP => Urate (module M00958, complete in this genome)
1) AMP => IMP. AMP + H2O <=> IMP + Ammonia (R00181, EC 3.5.4.6). Catalysed by AMP deaminase: AMPD1 (102431067), AMPD3 (102440284).
2) IMP => Inosine. IMP + H2O <=> Inosine + Orthophosphate (R01126, EC 3.1.3.5). Catalysed by 5'-nucleotidase: NT5C2 (102419112), 102427533, NT5C (102428652), 102430318, NT5C1A (102438549); 5'-nucleotidase: NT5E (102434837).
3) From the substrate of step 1: AMP => Adenosine. AMP + H2O <=> Adenosine + Orthophosphate (R00183, EC 3.1.3.5). Catalysed by 5'-nucleotidase: NT5C2, 102427533, NT5C, 102430318, NT5C1A; 5'-nucleotidase: NT5E.
4) Adenosine => Inosine. Adenosine + H2O <=> Inosine + Ammonia (R01560, EC 3.5.4.4). Catalysed by adenosine deaminase: ADA (102431790); purine-nucleoside/S-methyl-5'-thioadenosine phosphorylase / adenosine deaminase: LACC1 (102428842); adenosine deaminase CECR1: ADA2 (102425830).
5) Inosine <=> Hypoxanthine. Inosine + Orthophosphate <=> Hypoxanthine + alpha-D-Ribose 1-phosphate (R01863, EC 2.4.2.1). Catalysed by purine-nucleoside phosphorylase: PNP (102422263); purine-nucleoside/S-methyl-5'-thioadenosine phosphorylase / adenosine deaminase: LACC1.
6) Hypoxanthine => Xanthine. Hypoxanthine + NAD+ + H2O <=> Xanthine + NADH + H+ (R01768, EC 1.17.1.4). Catalysed by xanthine dehydrogenase/oxidase: XDH (102441222). Alternatively: Hypoxanthine + Oxygen + H2O <=> Xanthine + Hydrogen peroxide (R01769, EC 1.17.3.2). Catalysed by xanthine dehydrogenase/oxidase: XDH.
7) Xanthine => Urate. Xanthine + NAD+ + H2O <=> Urate + NADH + H+ (R02103, EC 1.17.1.4). Catalysed by xanthine dehydrogenase/oxidase: XDH. Alternatively: Xanthine + H2O + Oxygen <=> Urate + Hydrogen peroxide (R02107, EC 1.17.3.2). Catalysed by xanthine dehydrogenase/oxidase: XDH.

## Pyrimidine deoxyribonucleotide biosynthesis, UDP => dTTP (module M00938, complete in this genome)
1) UDP <=> dUDP. Reaction R02018 (RRM1, RRM2B, RRM2), as in step 7 of module M00053.
2) dUDP <=> dUTP. Reaction R02331 (NME4, 102421724, NME7, 102433716, NME3, 106699533, 102426895, AK9), as in step 8 of module M00053.
3) dUTP => dUMP. dUTP + H2O <=> dUMP + Diphosphate (R02100, EC 3.6.1.23). Catalysed by dUTP diphosphatase: DUT (102423556), 102442995.
4) dUMP => dTMP. dUMP + 5,10-Methylenetetrahydrofolate <=> Dihydrofolate + dTMP (R02101, EC 2.1.1.45). Catalysed by thymidylate synthase: TYMS (102441362).
5) dTMP => dTDP. ATP + dTMP <=> ADP + dTDP (R02094, EC 2.7.4.9). Catalysed by dTMP kinase: DTYMK (102421817).
6) dTDP <=> dTTP. ATP + dTDP <=> ADP + dTTP (R02093, EC 2.7.4.6). Catalysed by nucleoside-diphosphate kinase: NME4, 102421724, NME7, 102433716, NME3, 106699533; adenylate/nucleoside-diphosphate kinase: 102426895, AK9.

## Adenine ribonucleotide biosynthesis, IMP => ADP,ATP (module M00049, complete in this genome)
1) IMP => N6-(1,2-Dicarboxyethyl)-AMP. GTP + IMP + L-Aspartate <=> GDP + Orthophosphate + N6-(1,2-Dicarboxyethyl)-AMP (R01135, EC 6.3.4.4). Catalysed by adenylosuccinate synthase: ADSS2 (102426354).
2) N6-(1,2-Dicarboxyethyl)-AMP => AMP. N6-(1,2-Dicarboxyethyl)-AMP <=> Fumarate + AMP (R01083, EC 4.3.2.2). Catalysed by adenylosuccinate lyase: ADSL (102433913).
3) AMP <=> ADP. ATP + AMP <=> 2 ADP (R00127, EC 2.7.4.3). Catalysed by adenylate kinase: 102417350, AK1 (102417452), AK2 (102420674), AK7 (102423114), AK5 (102423359), 102439111, AK4 (102442979); adenylate kinase: AK6 (106694321); adenylate/nucleoside-diphosphate kinase: 102426895, AK9. Alternatively: Nucleoside triphosphate + AMP <=> NDP + ADP (R00333, EC 2.7.4.10). Catalysed by nucleoside-triphosphate--adenylate kinase: AK3 (102418681).
4) ADP <=> ATP. ATP + NDP <=> ADP + Nucleoside triphosphate (R00331, EC 2.7.4.6). Catalysed by nucleoside-diphosphate kinase: NME4, 102421724, NME7, 102433716, NME3, 106699533; adenylate/nucleoside-diphosphate kinase: 102426895, AK9.

## Guanine ribonucleotide biosynthesis, IMP => GDP,GTP (module M00050, complete in this genome)
1) IMP => Xanthosine 5'-phosphate. IMP + NAD+ + H2O <=> Xanthosine 5'-phosphate + NADH + H+ (R01130, EC 1.1.1.205). Catalysed by IMP dehydrogenase: IMPDH1 (102433130), IMPDH2 (102435303).
2) Xanthosine 5'-phosphate => GMP. ATP + Xanthosine 5'-phosphate + Ammonia <=> AMP + Diphosphate + GMP (R01230, EC 6.3.5.2). Catalysed by GMP synthase (glutamine-hydrolysing): GMPS (102438313). Alternatively: ATP + Xanthosine 5'-phosphate + L-Glutamine + H2O <=> AMP + Diphosphate + GMP + L-Glutamate (R01231, EC 6.3.5.2). Catalysed by GMP synthase (glutamine-hydrolysing): GMPS.
3) GMP <=> GDP. ATP + GMP <=> ADP + GDP (R00332, EC 2.7.4.8). Catalysed by guanylate kinase: GUK1 (102426530).
4) GDP <=> GTP. ATP + GDP <=> ADP + GTP (R00330, EC 2.7.4.6). Catalysed by nucleoside-diphosphate kinase: NME4, 102421724, NME7, 102433716, NME3, 106699533; adenylate/nucleoside-diphosphate kinase: 102426895, AK9.

## Pyrimidine ribonucleotide biosynthesis, UMP => UDP/UTP,CDP/CTP (module M00052, complete in this genome)
1) UMP <=> UDP. ATP + UMP <=> ADP + UDP (R00158, EC 2.7.4.14). Catalysed by UMP-CMP kinase: CMPK1 (102434801); UMP-CMP kinase 2, mitochondrial: CMPK2 (102427332).
2) UDP <=> UTP. ATP + UDP <=> ADP + UTP (R00156, EC 2.7.4.6). Catalysed by nucleoside-diphosphate kinase: NME4, 102421724, NME7, 102433716, NME3, 106699533; adenylate/nucleoside-diphosphate kinase: 102426895, AK9.
3) UTP => CTP. ATP + UTP + Ammonia <=> ADP + Orthophosphate + CTP (R00571, EC 6.3.4.2). Catalysed by CTP synthase: CTPS2 (102417377), CTPS1 (102434689). Alternatively: ATP + UTP + L-Glutamine + H2O <=> ADP + Orthophosphate + CTP + L-Glutamate (R00573, EC 6.3.4.2). Catalysed by CTP synthase: CTPS2, CTPS1.
4) CTP <=> CDP. ATP + CDP <=> ADP + CTP (R00570, EC 2.7.4.6). Catalysed by nucleoside-diphosphate kinase: NME4, 102421724, NME7, 102433716, NME3, 106699533; adenylate/nucleoside-diphosphate kinase: 102426895, AK9.

## Guanine ribonucleotide degradation, GMP => Urate (module M00959, complete in this genome)
1) GMP => Guanosine. GMP + H2O <=> Guanosine + Orthophosphate (R01227, EC 3.1.3.5). Catalysed by 5'-nucleotidase: NT5C2, 102427533, NT5C, 102430318, NT5C1A; 5'-nucleotidase: NT5E.
2) Guanosine <=> Guanine. Guanosine + Orthophosphate <=> Guanine + alpha-D-Ribose 1-phosphate (R02147, EC 2.4.2.1). Catalysed by purine-nucleoside phosphorylase: PNP; purine-nucleoside/S-methyl-5'-thioadenosine phosphorylase / adenosine deaminase: LACC1.
3) Guanine => Xanthine. Guanine + H2O <=> Xanthine + Ammonia (R01676, EC 3.5.4.3). Catalysed by guanine deaminase: GDA (102418000).
4) Xanthine => Urate. Reaction R02103 (XDH), as in step 7 of module M00958. Alternatively: Reaction R02107 (XDH), as in step 7 of module M00958.

## Further reactions
* ADP => AMP. ADP + H2O <=> AMP + Orthophosphate (R00122, EC 3.6.1.5). Catalysed by apyrase: ENTPD1 (102437086), ENTPD3 (102442174).
* Adenine <=> AMP. AMP + Diphosphate <=> Adenine + 5-Phospho-alpha-D-ribose 1-diphosphate (R00190, EC 2.4.2.7). Catalysed by adenine phosphoribosyltransferase: APRT (102428091).
* Hypoxanthine => IMP. IMP + Diphosphate <=> Hypoxanthine + 5-Phospho-alpha-D-ribose 1-diphosphate (R01132, EC 2.4.2.8). Catalysed by hypoxanthine phosphoribosyltransferase: HPRT1 (102441052).
* GDP => GMP. GDP + H2O <=> GMP + Orthophosphate (R00328, EC 3.6.1.5, 3.6.1.6). Catalysed by apyrase: ENTPD1, ENTPD3; ectonucleoside triphosphate diphosphohydrolase 5/6: ENTPD5 (102419532), ENTPD6 (102432978); ectonucleoside triphosphate diphosphohydrolase 4: ENTPD4 (102425478).
* GMP => IMP. IMP + Ammonia + NADP+ <=> GMP + NADPH + H+ (R01134, EC 1.7.1.7). Catalysed by GMP reductase: GMPR2 (102421427), GMPR (102437195).
* Deoxyguanosine => dGMP. ATP + Deoxyguanosine <=> ADP + dGMP (R01967, EC 2.7.1.113). Catalysed by deoxycitidine/deoxyadenosine/deoxyguanosine kinase: DCK (102435442); deoxyguanosine kinase: DGUOK (102424325).
* dGMP => Deoxyguanosine. dGMP + H2O <=> Deoxyguanosine + Orthophosphate (R01968, EC 3.1.3.5, 3.1.3.89). Catalysed by 5'-nucleotidase: NT5C2, 102427533, NT5C, 102430318, NT5C1A; 5'-deoxynucleotidase: HDDC2 (102434284); 5'-nucleotidase: NT5E.
* Deoxyguanosine <=> Guanine. Deoxyguanosine + Orthophosphate <=> Guanine + 2-Deoxy-D-ribose 1-phosphate (R01969, EC 2.4.2.1). Catalysed by purine-nucleoside phosphorylase: PNP.
* Guanine => GMP. GMP + Diphosphate <=> Guanine + 5-Phospho-alpha-D-ribose 1-diphosphate (R01229, EC 2.4.2.8). Catalysed by hypoxanthine phosphoribosyltransferase: HPRT1.
* dGMP <=> dGDP. ATP + dGMP <=> ADP + dGDP (R02090, EC 2.7.4.8). Catalysed by guanylate kinase: GUK1.
* CDP => CMP. CDP + H2O <=> CMP + Orthophosphate (R00514, EC 3.6.1.5). Catalysed by apyrase: ENTPD1, ENTPD3.
* UMP => Uridine. UMP + H2O <=> Uridine + Orthophosphate (R00963, EC 3.1.3.5). Catalysed by 5'-nucleotidase: NT5C2, 102427533, NT5C, 102430318, NT5C1A; 5'-nucleotidase: NT5E.
* Uridine => UMP. ATP + Uridine <=> ADP + UMP (R00964, EC 2.7.1.48). Catalysed by uridine kinase: 102417227, UCK2 (102428854), UCKL1 (111822964).
* Uridine => UMP. GTP + Uridine <=> GDP + UMP (R00968, EC 2.7.1.48). Catalysed by uridine kinase: 102417227, UCK2, UCKL1.
* Uridine <=> Uracil. Uridine + Orthophosphate <=> Uracil + alpha-D-Ribose 1-phosphate (R01876, EC 2.4.2.3). Catalysed by uridine phosphorylase: UPP2 (102434342).
* CMP => Cytidine. CMP + H2O <=> Cytidine + Orthophosphate (R00511, EC 3.1.3.5, 3.1.3.91). Catalysed by 5'-nucleotidase: NT5C2, 102427533, NT5C, 102430318, NT5C1A; 5'-nucleotidase: NT5E; 7-methylguanosine nucleotidase: NT5C3A (102426045), NT5C3B (102433892).
* Cytidine => CMP. ATP + Cytidine <=> ADP + CMP (R00513, EC 2.7.1.48). Catalysed by uridine kinase: 102417227, UCK2, UCKL1.
* CMP <=> CDP. ATP + CMP <=> ADP + CDP (R00512, EC 2.7.4.14). Catalysed by UMP-CMP kinase: CMPK1; UMP-CMP kinase 2, mitochondrial: CMPK2.
* Cytidine => CMP. GTP + Cytidine <=> GDP + CMP (R00517, EC 2.7.1.48). Catalysed by uridine kinase: 102417227, UCK2, UCKL1.
* Cytidine => Uridine. Cytidine + H2O <=> Uridine + Ammonia (R01878, EC 3.5.4.5). Catalysed by cytidine deaminase: CDA (102433068).
* dCTP => dCMP. dCTP + H2O <=> dCMP + Diphosphate (R01668, EC 3.6.1.12). Catalysed by dCTP diphosphatase: DCTPP1 (102436112).
* dCMP => dUMP. dCMP + H2O <=> dUMP + Ammonia (R01663, EC 3.5.4.12). Catalysed by dCMP deaminase: DCTD (102418787).
* dUMP => dUDP. ATP + dUMP <=> ADP + dUDP (R02098, EC 2.7.4.9). Catalysed by dTMP kinase: DTYMK.
* dUMP => Deoxyuridine. dUMP + H2O <=> Deoxyuridine + Orthophosphate (R02102, EC 3.1.3.5, 3.1.3.89). Catalysed by 5'-nucleotidase: NT5C2, 102427533, NT5C, 102430318, NT5C1A; 5'-deoxynucleotidase: HDDC2; 5'-nucleotidase: NT5E.
* Deoxyuridine => dUMP. ATP + Deoxyuridine <=> ADP + dUMP (R02099, EC 2.7.1.21). Catalysed by thymidine kinase: TK2 (102428100), TK1 (102440174).
* dCMP => Deoxycytidine. dCMP + H2O <=> Deoxycytidine + Orthophosphate (R01664, EC 3.1.3.5, 3.1.3.89). Catalysed by 5'-nucleotidase: NT5C2, 102427533, NT5C, 102430318, NT5C1A; 5'-deoxynucleotidase: HDDC2; 5'-nucleotidase: NT5E.
* Deoxycytidine => dCMP. ATP + Deoxycytidine <=> ADP + dCMP (R01666, EC 2.7.1.74). Catalysed by deoxycitidine/deoxyadenosine/deoxyguanosine kinase: DCK.
* dCMP <=> dCDP. ATP + dCMP <=> ADP + dCDP (R01665, EC 2.7.4.14). Catalysed by UMP-CMP kinase: CMPK1; UMP-CMP kinase 2, mitochondrial: CMPK2.
* Deoxycytidine => Deoxyuridine. Deoxycytidine + H2O <=> Deoxyuridine + Ammonia (R02485, EC 3.5.4.5). Catalysed by cytidine deaminase: CDA.
* dTMP => Thymidine. dTMP + H2O <=> Thymidine + Orthophosphate (R01569, EC 3.1.3.5, 3.1.3.89). Catalysed by 5'-nucleotidase: NT5C2, 102427533, NT5C, 102430318, NT5C1A; 5'-deoxynucleotidase: HDDC2; 5'-nucleotidase: NT5E.
* Thymidine => dTMP. ATP + Thymidine <=> ADP + dTMP (R01567, EC 2.7.1.21). Catalysed by thymidine kinase: TK2, TK1.
* Thymidine <=> Thymine. Thymidine + Orthophosphate <=> Thymine + 2-Deoxy-D-ribose 1-phosphate (R01570, EC 2.4.2.4). Catalysed by thymidine phosphorylase: TYMP (102425315).
* dTDP => dTMP. dTDP + H2O <=> dTMP + Orthophosphate (R02092, EC 3.6.1.5). Catalysed by apyrase: ENTPD1, ENTPD3.
* dTTP => dTDP. dTTP + H2O <=> dTDP + Orthophosphate (R02095, EC 3.6.1.5). Catalysed by apyrase: ENTPD1, ENTPD3.
* dTTP => dTMP. dTTP + H2O <=> dTMP + Diphosphate (R11323, EC 3.6.1.9). Catalysed by ectonucleotide pyrophosphatase/phosphodiesterase family member 1/3: ENPP1 (102427592), ENPP3 (102442736).
* Adenosine <=> AMP. ATP + Adenosine <=> ADP + AMP (R00185, EC 2.7.1.20). Catalysed by adenosine kinase: ADK (102435120).
* Adenosine <=> Adenine. Adenosine + Orthophosphate <=> Adenine + alpha-D-Ribose 1-phosphate (R01561, EC 2.4.2.1). Catalysed by purine-nucleoside phosphorylase: PNP; purine-nucleoside/S-methyl-5'-thioadenosine phosphorylase / adenosine deaminase: LACC1.
* Xanthine => Xanthosine 5'-phosphate. Xanthosine 5'-phosphate + Diphosphate <=> Xanthine + 5-Phospho-alpha-D-ribose 1-diphosphate (R02142, EC 2.4.2.8). Catalysed by hypoxanthine phosphoribosyltransferase: HPRT1.
* Xanthosine 5'-phosphate => Xanthosine. Xanthosine 5'-phosphate + H2O <=> Xanthosine + Orthophosphate (R02719, EC 3.1.3.5). Catalysed by 5'-nucleotidase: NT5C2, 102427533, NT5C, 102430318, NT5C1A; 5'-nucleotidase: NT5E.
* Xanthosine <=> Xanthine. Xanthosine + Orthophosphate <=> Xanthine + alpha-D-Ribose 1-phosphate (R02297, EC 2.4.2.1). Catalysed by purine-nucleoside phosphorylase: PNP.
* ATP => ADP. ATP + H2O <=> ADP + Orthophosphate (R00086, EC 3.6.1.15, 3.6.1.5). Catalysed by apyrase: ENTPD1, ENTPD3; nucleoside-triphosphatase: NTPCR (102426154).
* ATP => AMP. ATP + H2O <=> AMP + Diphosphate (R00087, EC 3.6.1.9). Catalysed by ectonucleotide pyrophosphatase/phosphodiesterase family member 1/3: ENPP1, ENPP3.
* GTP => GDP. GTP + H2O <=> GDP + Orthophosphate (R00335, EC 3.6.1.5). Catalysed by apyrase: ENTPD1, ENTPD3.
* GTP => GMP. GTP + H2O <=> GMP + Diphosphate (R00426, EC 3.6.1.9). Catalysed by ectonucleotide pyrophosphatase/phosphodiesterase family member 1/3: ENPP1, ENPP3.
* UTP => UDP. UTP + H2O <=> UDP + Orthophosphate (R00159, EC 3.6.1.5). Catalysed by apyrase: ENTPD1, ENTPD3.
* UTP => UMP. UTP + H2O <=> UMP + Diphosphate (R00662, EC 3.6.1.9). Catalysed by ectonucleotide pyrophosphatase/phosphodiesterase family member 1/3: ENPP1, ENPP3.
* CTP => CMP. CTP + H2O <=> CMP + Diphosphate (R00515, EC 3.6.1.9). Catalysed by ectonucleotide pyrophosphatase/phosphodiesterase family member 1/3: ENPP1, ENPP3.
* CTP => CDP. CTP + H2O <=> CDP + Orthophosphate (R00569, EC 3.6.1.5). Catalysed by apyrase: ENTPD1, ENTPD3.
* XTP => Xanthosine 5'-phosphate. XTP + H2O <=> Xanthosine 5'-phosphate + Diphosphate (R02720, EC 3.6.1.66). Catalysed by XTP/dITP diphosphohydrolase: ITPA (102435752).
* dIDP <=> dITP. ATP + dIDP <=> ADP + dITP (R03530, EC 2.7.4.6). Catalysed by nucleoside-diphosphate kinase: NME4, 102421724, NME7, 102433716, NME3, 106699533; adenylate/nucleoside-diphosphate kinase: 102426895, AK9.
* dITP => 2'-Deoxyinosine 5'-phosphate. dITP + H2O <=> 2'-Deoxyinosine 5'-phosphate + Diphosphate (R03531, EC 3.6.1.66). Catalysed by XTP/dITP diphosphohydrolase: ITPA.
* 2'-Deoxyinosine 5'-phosphate => Deoxyinosine. 2'-Deoxyinosine 5'-phosphate + H2O <=> Deoxyinosine + Orthophosphate (R12958, EC 3.1.3.5, 3.1.3.89). Catalysed by 5'-nucleotidase: NT5C2, 102427533, NT5C, 102430318, NT5C1A; 5'-deoxynucleotidase: HDDC2; 5'-nucleotidase: NT5E.
* Deoxyinosine <=> Hypoxanthine. Deoxyinosine + Orthophosphate <=> Hypoxanthine + 2-Deoxy-D-ribose 1-phosphate (R02748, EC 2.4.2.1). Catalysed by purine-nucleoside phosphorylase: PNP.
* dIDP => 2'-Deoxyinosine 5'-phosphate. dIDP + H2O <=> 2'-Deoxyinosine 5'-phosphate + Orthophosphate (R10235, EC 3.6.1.64). Catalysed by U8 snoRNA-decapping enzyme: NUDT16 (102437955).
* ITP => IDP. ITP + H2O <=> IDP + Orthophosphate (R00719, EC 3.6.1.5). Catalysed by apyrase: ENTPD1, ENTPD3.
* IDP <=> ITP. ATP + IDP <=> ADP + ITP (R00722, EC 2.7.4.6). Catalysed by nucleoside-diphosphate kinase: NME4, 102421724, NME7, 102433716, NME3, 106699533; adenylate/nucleoside-diphosphate kinase: 102426895, AK9.
* IDP => IMP. IDP + H2O <=> IMP + Orthophosphate (R00961, EC 3.6.1.5, 3.6.1.6, 3.6.1.64). Catalysed by apyrase: ENTPD1, ENTPD3; ectonucleoside triphosphate diphosphohydrolase 5/6: ENTPD5, ENTPD6; ectonucleoside triphosphate diphosphohydrolase 4: ENTPD4; U8 snoRNA-decapping enzyme: NUDT16.
* dAMP <=> dADP. ATP + dAMP <=> ADP + dADP (R01547, EC 2.7.4.3). Catalysed by adenylate kinase: 102417350, AK1, AK2, AK7, AK5, 102439111, AK4; adenylate kinase: AK6; adenylate/nucleoside-diphosphate kinase: 102426895, AK9.
* dAMP => Deoxyadenosine. dAMP + H2O <=> Deoxyadenosine + Orthophosphate (R02088, EC 3.1.3.5, 3.1.3.89). Catalysed by 5'-nucleotidase: NT5C2, 102427533, NT5C, 102430318, NT5C1A; 5'-deoxynucleotidase: HDDC2; 5'-nucleotidase: NT5E.
* Deoxyadenosine => dAMP. ATP + Deoxyadenosine <=> ADP + dAMP (R02089, EC 2.7.1.76). Catalysed by deoxycitidine/deoxyadenosine/deoxyguanosine kinase: DCK.
* Deoxyadenosine => Deoxyinosine. Deoxyadenosine + H2O <=> Deoxyinosine + Ammonia (R02556, EC 3.5.4.4). Catalysed by adenosine deaminase: ADA; adenosine deaminase CECR1: ADA2.
* Deoxyadenosine <=> Adenine. Deoxyadenosine + Orthophosphate <=> Adenine + 2-Deoxy-D-ribose 1-phosphate (R02557, EC 2.4.2.1). Catalysed by purine-nucleoside phosphorylase: PNP.

## Modules complete in this genome
* Adenine ribonucleotide biosynthesis, IMP => ADP,ATP (M00049)
* Guanine ribonucleotide biosynthesis, IMP => GDP,GTP (M00050)
* Pyrimidine ribonucleotide biosynthesis, UMP => UDP/UTP,CDP/CTP (M00052)
* Deoxyribonucleotide biosynthesis, ADP/GDP/CDP/UDP => dATP/dGTP/dCTP/dUTP (M00053)
* Pyrimidine deoxyribonucleotide biosynthesis, UDP => dTTP (M00938)
* Guanine ribonucleotide degradation, GMP => Urate (M00959)
* Adenine ribonucleotide degradation, AMP => Urate (M00958)
